# Microbial metabolism in diverse environments - Methylobacterium radiotolerans (part 2 of 2)
KEGG pathway mrd01120
Organism: Methylobacterium radiotolerans (Prokaryotes > Bacteria > Alphaproteobacteria > Methylobacterium)
Genes are placed on KEGG's reference pathway by orthology. The organism may not use every step.

[Further reactions]
2-Oxoglutarate <=> Succinyl-CoA. 2-Oxoglutarate + CoA + NAD+ <=> Succinyl-CoA + CO2 + NADH + H+ (R08549, EC 1.2.1.105). Catalysed by 2-oxoglutarate dehydrogenase E1 component: Mrad2831_0922; dihydrolipoyl dehydrogenase: Mrad2831_0926, Mrad2831_0994, Mrad2831_3724, Mrad2831_5611; 2-oxoglutarate dehydrogenase E2 component (dihydrolipoamide succinyltransferase): Mrad2831_0924.
4-Aminobutanoate <=> Succinate semialdehyde. 4-Aminobutanoate + Pyruvate <=> Succinate semialdehyde + L-Alanine (R10178, EC 2.6.1.96). Catalysed by 4-aminobutyrate---pyruvate transaminase: Mrad2831_0848, Mrad2831_3217.
L-Glutamate <=> L-Glutamyl-tRNA(Glu). tRNA(Glu) + L-Glutamate + ATP <=> L-Glutamyl-tRNA(Glu) + Diphosphate + AMP (R05578, EC 6.1.1.17). Catalysed by glutamyl-tRNA synthetase: Mrad2831_2022, Mrad2831_5563.
(S)-4-Amino-5-oxopentanoate <=> 5-Aminolevulinate. 5-Aminolevulinate <=> (S)-4-Amino-5-oxopentanoate (R02272, EC 5.4.3.8). Catalysed by glutamate-1-semialdehyde 2,1-aminomutase: Mrad2831_0343.
5-Aminolevulinate <=> Porphobilinogen. 2 5-Aminolevulinate <=> Porphobilinogen + 2 H2O (R00036, EC 4.2.1.24). Catalysed by porphobilinogen synthase: Mrad2831_5631.
Porphobilinogen <=> Hydroxymethylbilane. 4 Porphobilinogen + H2O <=> Hydroxymethylbilane + 4 Ammonia (R00084, EC 2.5.1.61). Catalysed by hydroxymethylbilane synthase: Mrad2831_2839.
Hydroxymethylbilane <=> Uroporphyrinogen III. Hydroxymethylbilane <=> Uroporphyrinogen III + H2O (R03165, EC 4.2.1.75). Catalysed by uroporphyrinogen-III synthase: Mrad2831_2070.
Uroporphyrinogen III <=> Precorrin 2. 2 S-Adenosyl-L-methionine + Uroporphyrinogen III <=> 2 S-Adenosyl-L-homocysteine + Precorrin 2 (R03194, EC 2.1.1.107). Catalysed by uroporphyrin-III C-methyltransferase / precorrin-2 dehydrogenase / sirohydrochlorin ferrochelatase: Mrad2831_2296.
Precorrin 2 <=> Sirohydrochlorin. Precorrin 2 + NAD+ <=> Sirohydrochlorin + NADH + H+ (R03947, EC 1.3.1.76). Catalysed by uroporphyrin-III C-methyltransferase / precorrin-2 dehydrogenase / sirohydrochlorin ferrochelatase: Mrad2831_2296.
3-Phospho-D-glycerate <=> 3-Phosphonooxypyruvate. 3-Phospho-D-glycerate + NAD+ <=> 3-Phosphonooxypyruvate + NADH + H+ (R01513, EC 1.1.1.95). Catalysed by D-3-phosphoglycerate dehydrogenase / 2-oxoglutarate reductase: Mrad2831_1426, Mrad2831_1474, Mrad2831_2449, Mrad2831_3405, Mrad2831_4405.
D-Fructose 6-phosphate <=> D-Erythrose 4-phosphate. D-Fructose 6-phosphate + Orthophosphate <=> Acetyl phosphate + D-Erythrose 4-phosphate + H2O (R00761, EC 4.1.2.22). Catalysed by xylulose-5-phosphate/fructose-6-phosphate phosphoketolase: Mrad2831_0423, Mrad2831_2611.
D-Ribose 5-phosphate <=> 5-Phospho-alpha-D-ribose 1-diphosphate. ATP + D-Ribose 5-phosphate <=> AMP + 5-Phospho-alpha-D-ribose 1-diphosphate (R01049, EC 2.7.6.1). Catalysed by ribose-phosphate pyrophosphokinase: Mrad2831_1487.
N6-Hydroxy-L-lysine <=> N6-Acetyl-N6-hydroxy-L-lysine. Acetyl-CoA + N6-Hydroxy-L-lysine <=> CoA + N6-Acetyl-N6-hydroxy-L-lysine (R03168, EC 2.3.1.102). Catalysed by acetyl CoA:N6-hydroxylysine acetyl transferase: Mrad2831_1346.
D-Lysine <=> 6-Amino-2-oxohexanoate. D-Lysine + 2-Oxo acid <=> 6-Amino-2-oxohexanoate + D-Amino acid (R02851, EC 2.6.1.21). Catalysed by D-alanine transaminase: Mrad2831_5636.
L-Serine <=> O-Acetyl-L-serine. L-Serine + Acetyl-CoA <=> O-Acetyl-L-serine + CoA (R00586, EC 2.3.1.30). Catalysed by serine O-acetyltransferase: Mrad2831_1429, Mrad2831_3774, Mrad2831_5477, Mrad2831_5478.
Hydrogen sulfide + O-Acetyl-L-serine <=> Acetate + L-Cysteine. O-Acetyl-L-serine + Hydrogen sulfide <=> L-Cysteine + Acetate (R00897, EC 2.5.1.47). Catalysed by cysteine synthase: Mrad2831_1100, Mrad2831_3363, Mrad2831_4017.
L-Serine <=> 5,10-Methylenetetrahydromethanopterin. L-Serine + 5,6,7,8-Tetrahydromethanopterin <=> 5,10-Methylenetetrahydromethanopterin + Glycine + H2O (R09099, EC 2.1.2.1). Catalysed by glycine hydroxymethyltransferase: Mrad2831_3956.
5,10-Methylenetetrahydromethanopterin <=> 5,10-Methenyltetrahydromethanopterin. 5,10-Methylenetetrahydromethanopterin + NADP+ <=> 5,10-Methenyltetrahydromethanopterin + NADPH (R08059, EC 1.5.1.-). Catalysed by methylenetetrahydrofolate/methylenetetrahydromethanopterin dehydrogenase (NADP+): Mrad2831_3668; methylene-tetrahydromethanopterin dehydrogenase: Mrad2831_0528.
2-Phospho-D-glycerate <=> 3-Phospho-D-glycerate (R01518, EC 5.4.2.11, 5.4.2.12). Catalysed by 2,3-bisphosphoglycerate-dependent phosphoglycerate mutase: Mrad2831_0115, Mrad2831_5270, Mrad2831_6372; 2,3-bisphosphoglycerate-independent phosphoglycerate mutase: Mrad2831_4623.
alpha-D-Glucose 6-phosphate <=> beta-D-Fructose 6-phosphate (R02740, EC 5.3.1.9). Catalysed by transaldolase / glucose-6-phosphate isomerase: Mrad2831_2306.
4-Maleylacetoacetate <=> 4-Fumarylacetoacetate (R03181, EC 5.2.1.2). Catalysed by maleylacetoacetate isomerase: Mrad2831_3679.
3-Fumarylpyruvate <=> Fumarate + Pyruvate. 3-Fumarylpyruvate + H2O <=> Fumarate + Pyruvate (R01085, EC 3.7.1.20). Catalysed by fumarylpyruvate hydrolase: Mrad2831_3052, Mrad2831_3384.
4-Hydroxybenzoate <=> Phenol. 4-Hydroxybenzoate <=> Phenol + CO2 (R01238, EC 4.1.1.61). Catalysed by flavin prenyltransferase: Mrad2831_4730.
Formate <=> CO2. Formate + NAD+ <=> H+ + CO2 + NADH (R00519, EC 1.17.1.9). Catalysed by formate dehydrogenase major subunit: Mrad2831_1092, Mrad2831_1093, Mrad2831_3203, Mrad2831_4998, Mrad2831_6171; formate dehydrogenase iron-sulfur subunit: Mrad2831_1091, Mrad2831_3204, Mrad2831_4997; formate dehydrogenase subunit delta: Mrad2831_4999; formate dehydrogenase subunit gamma: Mrad2831_1090, Mrad2831_3205, Mrad2831_4996; formate dehydrogenase beta subunit: Mrad2831_6172.
2,3-Dihydroxytoluene <=> 2-Hydroxy-6-keto-2,4-heptadienoate. 2,3-Dihydroxytoluene + Oxygen <=> 2-Hydroxy-6-keto-2,4-heptadienoate (R04089, EC 1.13.11.2). Catalysed by catechol 2,3-dioxygenase: Mrad2831_5250, Mrad2831_5773.
Formylmethanofuran <=> Formate. Formylmethanofuran + H2O <=> Formate + Methanofuran (R08060, EC 1.2.7.12). Catalysed by formylmethanofuran dehydrogenase subunit A: Mrad2831_0525; formylmethanofuran dehydrogenase subunit B: Mrad2831_0526; formylmethanofuran dehydrogenase subunit C: Mrad2831_0523.
Formaldehyde <=> 5,10-Methylenetetrahydromethanopterin. 5,6,7,8-Tetrahydromethanopterin + Formaldehyde <=> 5,10-Methylenetetrahydromethanopterin + H2O (R08058, EC 4.2.1.147). Catalysed by 5,6,7,8-tetrahydromethanopterin hydro-lyase: Mrad2831_0533, Mrad2831_2016, Mrad2831_4467.
Methylamine <=> N-Methyl-L-glutamate. Methylamine + L-Glutamate <=> Ammonia + N-Methyl-L-glutamate (R01586, EC 2.1.1.21). Catalysed by methylamine---glutamate N-methyltransferase subunit A: Mrad2831_4810; methylamine---glutamate N-methyltransferase subunit B: Mrad2831_4809; methylamine---glutamate N-methyltransferase subunit C: Mrad2831_4808.
D-Gluconic acid <=> 6-Phospho-D-gluconate. ATP + D-Gluconic acid <=> ADP + 6-Phospho-D-gluconate (R01737, EC 2.7.1.12). Catalysed by gluconokinase: Mrad2831_3770.
L-Aspartate 4-semialdehyde <=> (2S,4S)-4-Hydroxy-2,3,4,5-tetrahydrodipicolinate. L-Aspartate 4-semialdehyde + Pyruvate <=> (2S,4S)-4-Hydroxy-2,3,4,5-tetrahydrodipicolinate + H2O (R10147, EC 4.3.3.7). Catalysed by 4-hydroxy-tetrahydrodipicolinate synthase: Mrad2831_1020, Mrad2831_1528, Mrad2831_1890.
Pimeloyl-CoA <=> 6-Carboxyhex-2-enoyl-CoA. Pimeloyl-CoA + NAD+ <=> 6-Carboxyhex-2-enoyl-CoA + NADH + H+ (R05311, EC 1.3.1.62). Catalysed by pimeloyl-CoA dehydrogenase large subunit: Mrad2831_1060; pimeloyl-CoA dehydrogenase small subunit: Mrad2831_1061.
3-Hydroxypimeloyl-CoA <=> 3-Oxopimeloyl-CoA. 3-Hydroxypimeloyl-CoA + NAD+ <=> 3-Oxopimeloyl-CoA + NADH + H+ (R05305, EC 1.1.1.35). Catalysed by 3-hydroxyacyl-CoA dehydrogenase / enoyl-CoA hydratase / 3-hydroxybutyryl-CoA epimerase: Mrad2831_0006; 3-hydroxyacyl-CoA dehydrogenase: Mrad2831_1058.
3-Oxopimeloyl-CoA <=> Glutaryl-CoA. 3-Oxopimeloyl-CoA + CoA <=> Glutaryl-CoA + Acetyl-CoA (R05586, EC 2.3.1.16). Catalysed by acetyl-CoA acyltransferase: Mrad2831_1059.
Xanthine <=> Urate. Xanthine + NAD+ + H2O <=> Urate + NADH + H+ (R02103, EC 1.17.1.4). Catalysed by xanthine dehydrogenase YagR molybdenum-binding subunit: Mrad2831_1354, Mrad2831_1529, Mrad2831_4263, Mrad2831_4486, Mrad2831_5459; xanthine dehydrogenase YagS FAD-binding subunit: Mrad2831_1530, Mrad2831_4262, Mrad2831_4485, Mrad2831_5460; xanthine dehydrogenase YagT iron-sulfur-binding subunit: Mrad2831_1531, Mrad2831_4261, Mrad2831_4484, Mrad2831_5461.
Urate <=> 5-Hydroxyisourate. Urate + Oxygen + H2O <=> 5-Hydroxyisourate + Hydrogen peroxide (R02106, EC 1.7.3.3). Catalysed by urate oxidase: Mrad2831_0199.
5-Hydroxyisourate <=> 5-Hydroxy-2-oxo-4-ureido-2,5-dihydro-1H-imidazole-5-carboxylate. 5-Hydroxyisourate + H2O <=> 5-Hydroxy-2-oxo-4-ureido-2,5-dihydro-1H-imidazole-5-carboxylate (R06601, EC 3.5.2.17). Catalysed by 5-hydroxyisourate hydrolase: Mrad2831_1253, Mrad2831_5848, Mrad2831_5849, Mrad2831_6196.
(S)-Allantoin <=> Allantoate. (S)-Allantoin + H2O <=> Allantoate (R02425, EC 3.5.2.5). Catalysed by allantoinase: Mrad2831_5844, Mrad2831_6198.
Urea <=> HCO3- + Ammonia. Urea + 2 H2O <=> HCO3- + 2 Ammonia (R13420, EC 3.5.1.5). Catalysed by urease subunit alpha: Mrad2831_2864, Mrad2831_6189; urease subunit gamma/beta: Mrad2831_2863, Mrad2831_6190.
Ammonia <=> L-Glutamine. ATP + L-Glutamate + Ammonia <=> ADP + Orthophosphate + L-Glutamine (R00253, EC 6.3.1.2). Catalysed by glutamine synthetase: Mrad2831_5127, Mrad2831_5128.
(S)-Ureidoglycine <=> (S)-Ureidoglycolate. (S)-Ureidoglycine + H2O <=> (S)-Ureidoglycolate + Ammonia (R05554, EC 3.5.3.26). Catalysed by (S)-ureidoglycine aminohydrolase: Mrad2831_3011.
(S)-Allantoin <=> (R)(-)-Allantoin (R03925, EC 5.1.99.3). Catalysed by allantoin racemase: Mrad2831_1251, Mrad2831_5137, Mrad2831_5846.
1,3,7-Trimethyluric acid <=> 3,6,8-Trimethylallantoin. 1,3,7-Trimethyluric acid + Oxygen + 2 H2O <=> 3,6,8-Trimethylallantoin + CO2 + Hydrogen peroxide (R07981, EC 1.7.3.3). Catalysed by urate oxidase: Mrad2831_0199.
Acrylic acid <=> Acrylamide. Acrylic acid + Ammonia <=> Acrylamide + H2O (R05551, EC 3.5.1.4). Catalysed by amidase: Mrad2831_0230, Mrad2831_0894, Mrad2831_5322, Mrad2831_5504.
Acrylamide <=> Acrylonitrile. Acrylamide <=> Acrylonitrile + H2O (R05379, EC 4.2.1.84). Catalysed by nitrile hydratase subunit alpha: Mrad2831_0904; nitrile hydratase subunit beta: Mrad2831_0905.
3'-Phosphoadenylyl sulfate <=> Adenylyl sulfate. 3'-Phosphoadenylyl sulfate + H2O <=> Adenylyl sulfate + Orthophosphate (R00508, EC 3.1.3.7). Catalysed by 3'(2'), 5'-bisphosphate nucleotidase: Mrad2831_4038.
Sulfite <=> Sulfate. Sulfite + H2O + 2 Ferricytochrome c <=> Sulfate + 2 Ferrocytochrome c + 2 H+ (R00528, EC 1.8.2.1). Catalysed by sulfite dehydrogenase (cytochrome) subunit B: Mrad2831_4216; sulfite dehydrogenase (cytochrome) subunit A: Mrad2831_4215.
Sulfite <=> Sulfate. Sulfite + Oxygen + H2O <=> Sulfate + Hydrogen peroxide (R00533, EC 1.8.3.1). Catalysed by sulfite oxidase: Mrad2831_5264, Mrad2831_5280.
O-Succinyl-L-homoserine + Hydrogen sulfide <=> L-Homocysteine + Succinate (R01288, EC 2.5.1.48). Catalysed by cystathionine gamma-synthase: Mrad2831_4408, Mrad2831_5099.
Thiosulfate <=> Sulfite. Thiosulfate + Cyanide ion <=> Sulfite + Thiocyanate (R01931, EC 2.8.1.1). Catalysed by thiosulfate/3-mercaptopyruvate sulfurtransferase: Mrad2831_3798.
D-Glucose 1-phosphate <=> UDP-glucose. UTP + D-Glucose 1-phosphate <=> Diphosphate + UDP-glucose (R00289, EC 2.7.7.9). Catalysed by UTP--glucose-1-phosphate uridylyltransferase: Mrad2831_0041.
UDP-glucose <=> UDP-glucuronate. UDP-glucose + H2O + 2 NAD+ <=> UDP-glucuronate + 2 NADH + 2 H+ (R00286, EC 1.1.1.22). Catalysed by UDPglucose 6-dehydrogenase: Mrad2831_0953, Mrad2831_4606.
O-Phospho-L-serine <=> L-Serine. O-Phospho-L-serine + H2O <=> L-Serine + Orthophosphate (R00582, EC 3.1.3.3). Catalysed by phosphoserine phosphatase: Mrad2831_4531.
Ethanol <=> Acetaldehyde. Ethanol + NAD+ <=> Acetaldehyde + NADH + H+ (R00754, EC 1.1.1.1). Catalysed by alcohol dehydrogenase, propanol-preferring: Mrad2831_0426, Mrad2831_2614.
D-Fructose 1-phosphate <=> Glycerone phosphate. D-Fructose 1-phosphate <=> Glycerone phosphate + D-Glyceraldehyde (R02568, EC 4.1.2.13). Catalysed by fructose-bisphosphate aldolase, class II: Mrad2831_0156; fructose-bisphosphate aldolase, class I: Mrad2831_1112.
alpha-D-Glucose <=> beta-D-Glucose (R01602, EC 5.1.3.3). Catalysed by aldose 1-epimerase: Mrad2831_1325, Mrad2831_4114.
beta-D-Glucose <=> D-Glucono-1,5-lactone. beta-D-Glucose + NAD+ <=> D-Glucono-1,5-lactone + NADH + H+ (R01520, EC 1.1.1.47). Catalysed by glucose 1-dehydrogenase: Mrad2831_1756.
D-Glucono-1,5-lactone <=> D-Gluconic acid. D-Glucono-1,5-lactone + H2O <=> D-Gluconic acid (R01519, EC 3.1.1.17). Catalysed by gluconolactonase: Mrad2831_0597, Mrad2831_2122, Mrad2831_4136, Mrad2831_5415, Mrad2831_5439, Mrad2831_6221.
beta-D-Glucose <=> D-Glucono-1,5-lactone. beta-D-Glucose + NADP+ <=> D-Glucono-1,5-lactone + NADPH + H+ (R01521, EC 1.1.1.47). Catalysed by glucose 1-dehydrogenase: Mrad2831_1756.
beta-D-Glucose <=> beta-D-Glucose 6-phosphate. ATP + beta-D-Glucose <=> ADP + beta-D-Glucose 6-phosphate (R01600, EC 2.7.1.2). Catalysed by glucokinase: Mrad2831_5495.
alpha-D-Glucose <=> alpha-D-Glucose 6-phosphate. ATP + alpha-D-Glucose <=> ADP + alpha-D-Glucose 6-phosphate (R01786, EC 2.7.1.2). Catalysed by glucokinase: Mrad2831_5495.
D-Glucose 1-phosphate <=> alpha-D-Glucose 6-phosphate (R00959, EC 5.4.2.2). Catalysed by phosphoglucomutase: Mrad2831_1738.
Benzoyl phosphate <=> Benzoate. Benzoyl phosphate + H2O <=> Benzoate + Orthophosphate (R01421, EC 3.6.1.7). Catalysed by acylphosphatase: Mrad2831_2746.
Pyridoxine <=> Pyridoxal. Pyridoxine + NADP+ <=> Pyridoxal + NADPH + H+ (R01708, EC 1.1.1.65). Catalysed by pyridoxine 4-dehydrogenase: Mrad2831_1935.
Pyridoxamine <=> Pyridoxal. Pyridoxamine + H2O + Oxygen <=> Pyridoxal + Ammonia + Hydrogen peroxide (R01710, EC 1.4.3.5). Catalysed by pyridoxamine 5'-phosphate oxidase: Mrad2831_2161, Mrad2831_3947.
Pyridoxine <=> Pyridoxal. Pyridoxine + Oxygen <=> Pyridoxal + Hydrogen peroxide (R01711, EC 1.4.3.5). Catalysed by pyridoxamine 5'-phosphate oxidase: Mrad2831_2161, Mrad2831_3947.
L-Homoserine <=> O-Phospho-L-homoserine. ATP + L-Homoserine <=> ADP + O-Phospho-L-homoserine (R01771, EC 2.7.1.39). Catalysed by homoserine kinase type II: Mrad2831_4313.
O-Phospho-L-homoserine <=> L-Threonine. O-Phospho-L-homoserine + H2O <=> L-Threonine + Orthophosphate (R01466, EC 4.2.3.1). Catalysed by threonine synthase: Mrad2831_1541, Mrad2831_1588.
L-Threonine <=> Glycine. L-Threonine <=> Glycine + Acetaldehyde (R00751, EC 4.1.2.48). Catalysed by threonine aldolase: Mrad2831_0009, Mrad2831_5537.
L-Homoserine <=> L-Aspartate 4-semialdehyde. L-Homoserine + NAD+ <=> L-Aspartate 4-semialdehyde + NADH + H+ (R01773, EC 1.1.1.3). Catalysed by homoserine dehydrogenase: Mrad2831_2919.
L-Homoserine <=> L-Aspartate 4-semialdehyde. L-Homoserine + NADP+ <=> L-Aspartate 4-semialdehyde + NADPH + H+ (R01775, EC 1.1.1.3). Catalysed by homoserine dehydrogenase: Mrad2831_2919.
L-Homoserine <=> O-Succinyl-L-homoserine. Succinyl-CoA + L-Homoserine <=> CoA + O-Succinyl-L-homoserine (R01777, EC 2.3.1.46). Catalysed by homoserine O-acetyltransferase/O-succinyltransferase: Mrad2831_1879, Mrad2831_5507.
2,4-Diketo-3-deoxy-L-fuconate <=> (S)-Lactate. 2,4-Diketo-3-deoxy-L-fuconate + H2O <=> (S)-Lactate + Pyruvate (R10691, EC 3.7.1.26). Catalysed by 2,4-didehydro-3-deoxy-L-rhamnonate hydrolase: Mrad2831_5069.
epsilon-Caprolactone <=> 6-Hydroxyhexanoic acid. epsilon-Caprolactone + H2O <=> 6-Hydroxyhexanoic acid (R03751, EC 3.1.1.17). Catalysed by gluconolactonase: Mrad2831_0597, Mrad2831_2122, Mrad2831_4136, Mrad2831_5415, Mrad2831_5439, Mrad2831_6221.
N-Succinyl-LL-2,6-diaminoheptanedioate <=> LL-2,6-Diaminoheptanedioate. N-Succinyl-LL-2,6-diaminoheptanedioate + H2O <=> Succinate + LL-2,6-Diaminoheptanedioate (R02734, EC 3.5.1.18). Catalysed by succinyl-diaminopimelate desuccinylase: Mrad2831_2432, Mrad2831_3149.
LL-2,6-Diaminoheptanedioate <=> meso-2,6-Diaminoheptanedioate (R02735, EC 5.1.1.7). Catalysed by diaminopimelate epimerase: Mrad2831_5335.
meso-2,6-Diaminoheptanedioate <=> L-Lysine. meso-2,6-Diaminoheptanedioate <=> L-Lysine + CO2 (R00451, EC 4.1.1.20). Catalysed by diaminopimelate decarboxylase: Mrad2831_4044.
L-Fuculose 1-phosphate <=> (S)-Lactaldehyde + Glycerone phosphate. L-Fuculose 1-phosphate <=> Glycerone phosphate + (S)-Lactaldehyde (R02262, EC 4.1.2.17). Catalysed by L-fuculose-phosphate aldolase: Mrad2831_2791.
2-Carboxy-2,5-dihydro-5-oxofuran-2-acetate <=> 2-Oxo-2,3-dihydrofuran-5-acetate. 2-Carboxy-2,5-dihydro-5-oxofuran-2-acetate <=> 2-Oxo-2,3-dihydrofuran-5-acetate + CO2 (R03470, EC 4.1.1.44). Catalysed by 4-carboxymuconolactone decarboxylase: Mrad2831_0594, Mrad2831_3252, Mrad2831_3981.
3-Hydroxy-3-(4-methylpent-3-en-1-yl)glutaryl-CoA <=> 7-Methyl-3-oxo-6-octenoyl-CoA. 3-Hydroxy-3-(4-methylpent-3-en-1-yl)glutaryl-CoA <=> 7-Methyl-3-oxo-6-octenoyl-CoA + Acetate (R08090, EC 4.1.3.4). Catalysed by hydroxymethylglutaryl-CoA lyase: Mrad2831_3870.
7-Methyl-3-oxo-6-octenoyl-CoA <=> 5-Methylhex-4-enoyl-CoA + Acetyl-CoA. 7-Methyl-3-oxo-6-octenoyl-CoA + CoA <=> 5-Methylhex-4-enoyl-CoA + Acetyl-CoA (R08091, EC 2.3.1.16). Catalysed by acetyl-CoA acyltransferase: Mrad2831_1059.
(2E)-5-Methylhexa-2,4-dienoyl-CoA <=> 3-Hydroxy-5-methylhex-4-enoyl-CoA. (2E)-5-Methylhexa-2,4-dienoyl-CoA + H2O <=> 3-Hydroxy-5-methylhex-4-enoyl-CoA (R08093, EC 4.2.1.17). Catalysed by enoyl-CoA hydratase: Mrad2831_3781; 3-hydroxyacyl-CoA dehydrogenase / enoyl-CoA hydratase / 3-hydroxybutyryl-CoA epimerase: Mrad2831_0006.
3-Hydroxy-5-methylhex-4-enoyl-CoA <=> 5-Methyl-3-oxo-4-hexenoyl-CoA. 3-Hydroxy-5-methylhex-4-enoyl-CoA + NAD+ <=> 5-Methyl-3-oxo-4-hexenoyl-CoA + NADH + H+ (R08094, EC 1.1.1.35). Catalysed by 3-hydroxyacyl-CoA dehydrogenase / enoyl-CoA hydratase / 3-hydroxybutyryl-CoA epimerase: Mrad2831_0006.
5-Methyl-3-oxo-4-hexenoyl-CoA <=> 3-Methylcrotonyl-CoA. 5-Methyl-3-oxo-4-hexenoyl-CoA + CoA <=> 3-Methylcrotonyl-CoA + Acetyl-CoA (R08095, EC 2.3.1.16). Catalysed by acetyl-CoA acyltransferase: Mrad2831_1059.
4-Hydroxyphenylglyoxylate <=> 4-Hydroxybenzaldehyde. 4-Hydroxyphenylglyoxylate <=> 4-Hydroxybenzaldehyde + CO2 (R02672, EC 4.1.1.7). Catalysed by benzoylformate decarboxylase: Mrad2831_1617.
O-Phospho-L-serine <=> 3-Phosphonooxypyruvate. O-Phospho-L-serine + 2-Oxoglutarate <=> 3-Phosphonooxypyruvate + L-Glutamate (R04173, EC 2.6.1.52). Catalysed by phosphoserine aminotransferase: Mrad2831_3625.
2,3,4,5-Tetrahydrodipicolinate <=> (2S,4S)-4-Hydroxy-2,3,4,5-tetrahydrodipicolinate. 2,3,4,5-Tetrahydrodipicolinate + NAD+ + H2O <=> (2S,4S)-4-Hydroxy-2,3,4,5-tetrahydrodipicolinate + NADH + H+ (R04198, EC 1.17.1.8). Catalysed by 4-hydroxy-tetrahydrodipicolinate reductase: Mrad2831_0114.
2,3,4,5-Tetrahydrodipicolinate <=> (2S,4S)-4-Hydroxy-2,3,4,5-tetrahydrodipicolinate. 2,3,4,5-Tetrahydrodipicolinate + NADP+ + H2O <=> (2S,4S)-4-Hydroxy-2,3,4,5-tetrahydrodipicolinate + NADPH + H+ (R04199, EC 1.17.1.8). Catalysed by 4-hydroxy-tetrahydrodipicolinate reductase: Mrad2831_0114.
Protoanemonin <=> cis-Acetylacrylate. Protoanemonin + H2O <=> cis-Acetylacrylate (R05510, EC 3.1.1.45). Catalysed by carboxymethylenebutenolidase: Mrad2831_2733.
2,3,4,5-Tetrahydrodipicolinate <=> N-Succinyl-2-L-amino-6-oxoheptanedioate. Succinyl-CoA + 2,3,4,5-Tetrahydrodipicolinate + H2O <=> CoA + N-Succinyl-2-L-amino-6-oxoheptanedioate (R04365, EC 2.3.1.117). Catalysed by 2,3,4,5-tetrahydropyridine-2,6-dicarboxylate N-succinyltransferase: Mrad2831_4103.
N-Succinyl-LL-2,6-diaminoheptanedioate <=> N-Succinyl-2-L-amino-6-oxoheptanedioate. N-Succinyl-LL-2,6-diaminoheptanedioate + 2-Oxoglutarate <=> N-Succinyl-2-L-amino-6-oxoheptanedioate + L-Glutamate (R04475, EC 2.6.1.17). Catalysed by acetylornithine/N-succinyldiaminopimelate aminotransferase: Mrad2831_2318; N-succinyldiaminopimelate aminotransferase: Mrad2831_4321.
4-Carboxy-4-hydroxy-2-oxoadipate <=> (1E,3E)-4-Hydroxybuta-1,3-diene-1,2,4-tricarboxylate. 4-Carboxy-4-hydroxy-2-oxoadipate <=> (1E)-4-Oxobut-1-ene-1,2,4-tricarboxylate + H2O (R04478, EC 4.2.1.83). Catalysed by 4-oxalmesaconate hydratase: Mrad2831_5915.
cis-4-Carboxymethylenebut-2-en-4-olide <=> 2-Maleylacetate. cis-4-Carboxymethylenebut-2-en-4-olide + H2O <=> 2-Maleylacetate (R03893, EC 3.1.1.45). Catalysed by carboxymethylenebutenolidase: Mrad2831_2733.
3-Sulfocatechol <=> 2-Hydroxymuconate. 3-Sulfocatechol + Oxygen + H2O <=> 2-Hydroxymuconate + Sulfite (R07795, EC 1.13.11.2). Catalysed by catechol 2,3-dioxygenase: Mrad2831_5250, Mrad2831_5773.
Ethanol <=> Acetaldehyde. Ethanol + 2 Ferricytochrome c <=> 2 Ferrocytochrome c + Acetaldehyde + 2 H+ (R05198, EC 1.1.2.8). Catalysed by alcohol dehydrogenase (cytochrome c): Mrad2831_0808, Mrad2831_2409.
2-Chloroethanol <=> Chloroacetaldehyde. 2-Chloroethanol + 2 Ferricytochrome c <=> Chloroacetaldehyde + 2 Ferrocytochrome c + 2 H+ (R05285, EC 1.1.2.8). Catalysed by alcohol dehydrogenase (cytochrome c): Mrad2831_0808, Mrad2831_2409.
Chloroacetaldehyde <=> Chloroacetic acid. Chloroacetaldehyde + NAD+ + H2O <=> Chloroacetic acid + NADH + H+ (R05286, EC 1.2.1.3). Catalysed by aldehyde dehydrogenase (NAD+): Mrad2831_3253, Mrad2831_4757, Mrad2831_4827.
Chloroacetic acid <=> Glycolate. Chloroacetic acid + H2O <=> Glycolate + Hydrochloric acid (R05287, EC 3.8.1.2, 3.8.1.3). Catalysed by 2-haloacid dehalogenase: Mrad2831_2564, Mrad2831_4499, Mrad2831_5331; haloacetate dehalogenase: Mrad2831_1661.
2-Chloroethanol <=> Chloroacetaldehyde. 2-Chloroethanol + 2 Ferricytochrome cL <=> Chloroacetaldehyde + 2 Ferrocytochrome cL + 2 H+ (R09128, EC 1.1.2.7). Catalysed by methanol dehydrogenase (cytochrome c) subunit 1: Mrad2831_4210; methanol dehydrogenase (cytochrome c) subunit 2: Mrad2831_4207.
trans-3-Chloro-2-propene-1-ol <=> trans-3-Chloroallyl aldehyde. trans-3-Chloro-2-propene-1-ol + NAD+ <=> trans-3-Chloroallyl aldehyde + NADH + H+ (R05233, EC 1.1.1.1). Catalysed by alcohol dehydrogenase, propanol-preferring: Mrad2831_0426, Mrad2831_2614.
trans-3-Chloroallyl aldehyde <=> trans-3-Chloroacrylic acid. trans-3-Chloroallyl aldehyde + H2O <=> trans-3-Chloroacrylic acid + 2 H+ (R05237, EC 1.2.1.3). Catalysed by aldehyde dehydrogenase (NAD+): Mrad2831_3253, Mrad2831_4757, Mrad2831_4827.
cis-3-Chloro-2-propene-1-ol <=> cis-3-Chloroallyl aldehyde. cis-3-Chloro-2-propene-1-ol + NAD+ <=> cis-3-Chloroallyl aldehyde + NADH + H+ (R05234, EC 1.1.1.1). Catalysed by alcohol dehydrogenase, propanol-preferring: Mrad2831_0426, Mrad2831_2614.
cis-3-Chloroallyl aldehyde <=> cis-3-Chloroacrylic acid. cis-3-Chloroallyl aldehyde + H2O <=> cis-3-Chloroacrylic acid + 2 H+ (R05238, EC 1.2.1.3). Catalysed by aldehyde dehydrogenase (NAD+): Mrad2831_3253, Mrad2831_4757, Mrad2831_4827.
3-Vinylcatechol <=> 2-Hydroxy-6-oxoocta-2,4,7-trienoate. 3-Vinylcatechol + Oxygen <=> 2-Hydroxy-6-oxoocta-2,4,7-trienoate (R05404, EC 1.13.11.2). Catalysed by catechol 2,3-dioxygenase: Mrad2831_5250, Mrad2831_5773.
Benzoylacetyl-CoA <=> Benzoyl-CoA. Benzoylacetyl-CoA + CoA <=> Benzoyl-CoA + Acetyl-CoA (R05506, EC 2.3.1.16). Catalysed by acetyl-CoA acyltransferase: Mrad2831_1059.
Phenylpropanoate <=> cis-3-(Carboxy-ethyl)-3,5-cyclo-hexadiene-1,2-diol. Phenylpropanoate + Oxygen + NADH + H+ <=> cis-3-(Carboxy-ethyl)-3,5-cyclo-hexadiene-1,2-diol + NAD+ (R06782, EC 1.14.12.19). Catalysed by 3-phenylpropionate/trans-cinnamate dioxygenase ferredoxin reductase component: Mrad2831_3561.
4-Chlorocatechol <=> 5-Chloro-2-hydroxymuconic semialdehyde. 4-Chlorocatechol + Oxygen <=> 5-Chloro-2-hydroxymuconic semialdehyde (R05406, EC 1.13.11.2). Catalysed by catechol 2,3-dioxygenase: Mrad2831_5250, Mrad2831_5773.
Lactoyl-CoA <=> (S)-Lactate. Lactoyl-CoA + Acetate <=> (S)-Lactate + Acetyl-CoA (R05508, EC 2.8.3.1). Catalysed by propionate CoA-transferase: Mrad2831_0354, Mrad2831_2401.
cis-2-Chloro-4-carboxymethylenebut-2-en-1,4-olide <=> 2-Chloromaleylacetate. cis-2-Chloro-4-carboxymethylenebut-2-en-1,4-olide + H2O <=> 2-Chloromaleylacetate (R05511, EC 3.1.1.45). Catalysed by carboxymethylenebutenolidase: Mrad2831_2733.
trans-4-Carboxymethylenebut-2-en-4-olide <=> 2-Maleylacetate. trans-4-Carboxymethylenebut-2-en-4-olide + H2O <=> 2-Maleylacetate (R06838, EC 3.1.1.45). Catalysed by carboxymethylenebutenolidase: Mrad2831_2733.
Cyanuric acid <=> 1-Carboxybiuret. Cyanuric acid + H2O <=> 1-Carboxybiuret (R12332, EC 3.5.2.15). Catalysed by cyanuric acid amidohydrolase: Mrad2831_4776.
1-Carboxybiuret <=> Urea-1,3-dicarboxylate. 1-Carboxybiuret + H2O <=> Urea-1,3-dicarboxylate + Ammonia (R12333, EC 3.5.1.131). Catalysed by 1-carboxybiuret hydrolase: Mrad2831_0653.
Urea-1-carboxylate <=> CO2. Urea-1-carboxylate + H2O <=> 2 CO2 + 2 Ammonia (R00005, EC 3.5.1.54). Catalysed by allophanate hydrolase: Mrad2831_4565, Mrad2831_6163.
N-Cyclohexylformamide <=> Cyclohexyl isocyanide. N-Cyclohexylformamide <=> Cyclohexyl isocyanide + H2O (R05771, EC 4.2.1.103). Catalysed by cyclohexyl-isocyanide hydratase: Mrad2831_1653, Mrad2831_3391.
2,5-Dichloro-carboxymethylenebut-2-en-4-olide <=> 2,5-Dichloro-4-oxohex-2-enedioate. 2,5-Dichloro-carboxymethylenebut-2-en-4-olide + H2O <=> 2,5-Dichloro-4-oxohex-2-enedioate (R06835, EC 3.1.1.45). Catalysed by carboxymethylenebutenolidase: Mrad2831_2733.
1-Hydroxymethylnaphthalene <=> 1-Naphthaldehyde. 1-Hydroxymethylnaphthalene + NAD+ <=> 1-Naphthaldehyde + NADH + H+ (R06917, EC 1.1.1.1). Catalysed by alcohol dehydrogenase, propanol-preferring: Mrad2831_0426, Mrad2831_2614.
(2-Naphthyl)methanol <=> 2-Naphthaldehyde. (2-Naphthyl)methanol + NAD+ <=> 2-Naphthaldehyde + NADH + H+ (R06927, EC 1.1.1.1). Catalysed by alcohol dehydrogenase, propanol-preferring: Mrad2831_0426, Mrad2831_2614.
Phenylacetonitrile <=> 2-Phenylacetamide. Phenylacetonitrile + H2O <=> 2-Phenylacetamide (R07854, EC 4.2.1.84). Catalysed by nitrile hydratase subunit alpha: Mrad2831_0904; nitrile hydratase subunit beta: Mrad2831_0905.
2-Phenylacetamide <=> Phenylacetic acid. 2-Phenylacetamide + H2O <=> Phenylacetic acid + Ammonia (R02540, EC 3.5.1.4). Catalysed by amidase: Mrad2831_0230, Mrad2831_0894, Mrad2831_5322, Mrad2831_5504.
Phenylacetonitrile <=> Phenylacetic acid. Phenylacetonitrile + 2 H2O <=> Phenylacetic acid + Ammonia (R07855, EC 3.5.5.1). Catalysed by nitrilase: Mrad2831_0245.
alpha-Oxo-benzeneacetic acid <=> Benzaldehyde. alpha-Oxo-benzeneacetic acid <=> Benzaldehyde + CO2 (R01764, EC 4.1.1.7). Catalysed by benzoylformate decarboxylase: Mrad2831_1617.
Bromoxynil <=> 3,5-Dibromo-4-hydroxybenzamide. Bromoxynil + H2O <=> 3,5-Dibromo-4-hydroxybenzamide (R07780, EC 4.2.1.84). Catalysed by nitrile hydratase subunit alpha: Mrad2831_0904; nitrile hydratase subunit beta: Mrad2831_0905.
Benzonitrile <=> Benzoate. Benzonitrile + 2 H2O <=> Benzoate + Ammonia (R05591, EC 3.5.5.1). Catalysed by nitrilase: Mrad2831_0245.
Benzonitrile <=> Benzamide. Benzonitrile + H2O <=> Benzamide (R05596, EC 4.2.1.84). Catalysed by nitrile hydratase subunit alpha: Mrad2831_0904; nitrile hydratase subunit beta: Mrad2831_0905.
Benzamide <=> Benzoate. Benzamide + H2O <=> Benzoate + Ammonia (R05590, EC 3.5.1.4). Catalysed by amidase: Mrad2831_0230, Mrad2831_0894, Mrad2831_5322, Mrad2831_5504.
Trinitrotoluene <=> 4-Hydroxylamino-2,6-dinitrotoluene. Trinitrotoluene + 2 NADPH + 2 H+ <=> 4-Hydroxylamino-2,6-dinitrotoluene + 2 NADP+ + H2O (R08014, EC 1.-.-.-). Catalysed by N-ethylmaleimide reductase: Mrad2831_3975, Mrad2831_5285.
Trinitrotoluene <=> 4-Hydroxylamino-2,6-dinitrotoluene. Trinitrotoluene + 2 NADH + 2 H+ <=> 4-Hydroxylamino-2,6-dinitrotoluene + 2 NAD+ + H2O (R08017, EC 1.-.-.-). Catalysed by N-ethylmaleimide reductase: Mrad2831_3975, Mrad2831_5285.
Trinitrotoluene <=> 2-Hydroxylamino-4,6-dinitrotoluene. Trinitrotoluene + 2 NADH + 2 H+ <=> 2-Hydroxylamino-4,6-dinitrotoluene + 2 NAD+ + H2O (R08042, EC 1.-.-.-). Catalysed by N-ethylmaleimide reductase: Mrad2831_3975, Mrad2831_5285.
5-Fluoromuconolactone <=> 2-Maleylacetate. 5-Fluoromuconolactone + H2O <=> 2-Maleylacetate + Hydrofluoric acid (R08120, EC 3.1.1.45). Catalysed by carboxymethylenebutenolidase: Mrad2831_2733.
4-Fluoromuconolactone <=> 2-Maleylacetate. 4-Fluoromuconolactone + H2O <=> 2-Maleylacetate + Hydrofluoric acid (R08121, EC 3.1.1.45). Catalysed by carboxymethylenebutenolidase: Mrad2831_2733.
2-Dehydro-3-deoxy-L-fuconate <=> 2,4-Diketo-3-deoxy-L-fuconate. 2-Dehydro-3-deoxy-L-fuconate + NAD+ <=> 2,4-Diketo-3-deoxy-L-fuconate + NADH + H+ (R10690, EC 1.1.1.434). Catalysed by 2-dehydro-3-deoxy-L-fuconate 4-dehydrogenase: Mrad2831_4916.
Ethanol <=> Acetaldehyde. Ethanol + 2 Ferricytochrome cL <=> Acetaldehyde + 2 Ferrocytochrome cL + 2 H+ (R09127, EC 1.1.2.7). Catalysed by methanol dehydrogenase (cytochrome c) subunit 1: Mrad2831_4210; methanol dehydrogenase (cytochrome c) subunit 2: Mrad2831_4207.
2,3,5-Trichlorodienelactone <=> 2,3,5-Trichloromaleylacetate. 2,3,5-Trichlorodienelactone + H2O <=> 2,3,5-Trichloromaleylacetate (R09136, EC 3.1.1.45). Catalysed by carboxymethylenebutenolidase: Mrad2831_2733.
3-Chloro-2-methyldienelactone <=> 3-Chloro-2-methylmaleylacetate. 3-Chloro-2-methyldienelactone + H2O <=> 3-Chloro-2-methylmaleylacetate (R09220, EC 3.1.1.45). Catalysed by carboxymethylenebutenolidase: Mrad2831_2733.
2-Chloro-5-methyl-cis-dienelactone <=> 2-Chloro-5-methylmaleylacetate. 2-Chloro-5-methyl-cis-dienelactone + H2O <=> 2-Chloro-5-methylmaleylacetate (R09222, EC 3.1.1.45). Catalysed by carboxymethylenebutenolidase: Mrad2831_2733.
D-erythro-3-Hydroxyaspartate <=> Glyoxylate + Glycine. D-erythro-3-Hydroxyaspartate <=> Glycine + Glyoxylate (R09718, EC 4.1.3.41). Catalysed by 3-hydroxy-D-aspartate aldolase: Mrad2831_1540, Mrad2831_6208.
Methanesulfonic acid <=> Sulfite. Methanesulfonic acid + Reduced FMN + Oxygen <=> FMN + Sulfite + H2O + Formaldehyde (R10206, EC 1.14.14.34, 1.14.14.5). Catalysed by FMN reductase: Mrad2831_0760, Mrad2831_1335; alkanesulfonate monooxygenase: Mrad2831_1340, Mrad2831_4841, Mrad2831_5869.
Furfural <=> 2-Furoate. Furfural + H2O + Oxygen <=> 2-Furoate + Hydrogen peroxide (R10212). Catalysed by 5-(hydroxymethyl)furfural/furfural oxidase: Mrad2831_4733.
2-Furoate <=> 2-Furoyl-CoA. ATP + 2-Furoate + CoA <=> AMP + Diphosphate + 2-Furoyl-CoA (R02986, EC 6.2.1.31). Catalysed by 2-furoate---CoA ligase: Mrad2831_4726.
2-Furoyl-CoA <=> S-(5-Hydroxy-2-furoyl)-CoA. 2-Furoyl-CoA + Acceptor + H2O <=> S-(5-Hydroxy-2-furoyl)-CoA + Reduced acceptor (R02987, EC 1.3.99.8). Catalysed by 2-furoyl-CoA dehydrogenase large subunit: Mrad2831_4723; 2-furoyl-CoA dehydrogenase FAD binding subunit: Mrad2831_4724; 2-furoyl-CoA dehydrogenase 2Fe-2S iron sulfur subunit: Mrad2831_4725.
2-Oxoglutaryl-CoA <=> 2-Oxoglutarate. 2-Oxoglutaryl-CoA + H2O <=> 2-Oxoglutarate + CoA (R10210). Catalysed by 2-oxoglutaroyl-CoA hydrolase: Mrad2831_4727.
5-Hydroxymethyl-2-furaldehyde <=> 2,5-Furandicarboxylate. 5-Hydroxymethyl-2-furaldehyde + 3 Oxygen + 2 H2O <=> 2,5-Furandicarboxylate + 3 Hydrogen peroxide (R10858, EC 1.1.3.47). Catalysed by 5-(hydroxymethyl)furfural/furfural oxidase: Mrad2831_4733.
2,5-Furandicarboxylate <=> 2-Furoate. 2,5-Furandicarboxylate <=> 2-Furoate + CO2 (R10213). Catalysed by 2,5-furandicarboxylate decarboxylase 1: Mrad2831_4732.
Oxamate <=> Ammonia + Oxalate. Oxamate + H2O <=> Oxalate + Ammonia (R11617, EC 3.5.1.126). Catalysed by oxamate amidohydrolase: Mrad2831_0869.
D-erythro-3-Hydroxyaspartate <=> Iminoaspartate. D-erythro-3-Hydroxyaspartate <=> Iminoaspartate + H2O (R13464, EC 4.2.1.184). Catalysed by (3S)-3-hydroxy-D-aspartate dehydratase: Mrad2831_6209.
3,24-Dioxocholest-4-en-26-oyl-CoA <=> 3-Oxochol-4-en-24-oyl-CoA. 3,24-Dioxocholest-4-en-26-oyl-CoA + CoA <=> 3-Oxochol-4-en-24-oyl-CoA + Propanoyl-CoA (R13467, EC 2.3.1.16). Catalysed by acetyl-CoA acyltransferase: Mrad2831_1059.
3,22-Dioxochol-4-en-24-oyl-CoA <=> 3-Oxopregnene-20-carboxyl-CoA. 3,22-Dioxochol-4-en-24-oyl-CoA + CoA <=> 3-Oxopregnene-20-carboxyl-CoA + Acetyl-CoA (R13471, EC 2.3.1.16). Catalysed by acetyl-CoA acyltransferase: Mrad2831_1059.
3-[(3aS,4S,5R,7aS)-5-Hydroxy-7a-methyl-1-oxooctahydro-1H-inden-4-yl]-3-oxopropanoyl-CoA <=> (3aS,4S,5R,7aS)-5-Hydroxy-7a-methyl-1-oxooctahydro-1H-indene-4-carboxyl-CoA + Acetyl-CoA. 3-[(3aS,4S,5R,7aS)-5-Hydroxy-7a-methyl-1-oxooctahydro-1H-inden-4-yl]-3-oxopropanoyl-CoA + CoA <=> (3aS,4S,5R,7aS)-5-Hydroxy-7a-methyl-1-oxooctahydro-1H-indene-4-carboxyl-CoA + Acetyl-CoA (R13479, EC 2.3.1.16). Catalysed by acetyl-CoA acyltransferase: Mrad2831_1059.
9-Carboxy-6-methyl-3,7-dioxononanoyl-CoA <=> 7-Carboxy-4-methyl-5-oxoheptanoyl-CoA. 9-Carboxy-6-methyl-3,7-dioxononanoyl-CoA + CoA <=> 7-Carboxy-4-methyl-5-oxoheptanoyl-CoA + Acetyl-CoA (R13483, EC 2.3.1.16). Catalysed by acetyl-CoA acyltransferase: Mrad2831_1059.

[Other genes on the map]
Mrad2831_1946: ferredoxin [K04755]
Mrad2831_4209: extracellular solute-binding protein family 3 [K16254]
Mrad2831_4208: cytochrome c class I [K16255]
Mrad2831_4204: MxaA protein, putative [K16256]
Mrad2831_4203: von Willebrand factor type A [K16257]
Mrad2831_4202: conserved hypothetical protein [K16258]
Mrad2831_4201: von Willebrand factor type A [K16259]
Mrad2831_4200: MxaD protein, putative [K16260]
Mrad2831_0025: Alkanesulfonate monooxygenase [K17228; EC 1.14.14.35]
Mrad2831_5318: protein of unknown function DUF849 [K27848; EC 2.3.1.318]
Mrad2831_6207: Ornithine cyclodeaminase [K28178; EC 1.4.1.29]

[Modules complete in this genome]
Formaldehyde assimilation, serine pathway (M00346)
Pentose phosphate pathway (Pentose phosphate cycle) (M00004)
Pentose phosphate pathway, oxidative phase, glucose-6P => ribulose-5P (M00006)
Pentose phosphate pathway, non-oxidative phase, fructose-6P => ribose-5P (M00007)
Entner-Doudoroff pathway, glucose-6P => glyceraldehyde-3P + pyruvate (M00008)
Assimilatory sulfate reduction, sulfate => H2S (M00176)
Assimilatory nitrate reduction, nitrate => ammonia (M00531)
CAM (Crassulacean acid metabolism), dark (M00168)
CAM (Crassulacean acid metabolism), light (M00169)
